Synthesis and degradation of ketone bodies in Delftia acidovorans (strain DSM 14801 / SPH-1)
Subsystem of Path2Models BMID000000141822, a genome-scale metabolic model of Delftia acidovorans (strain DSM 14801 / SPH-1). It holds 4 reactions and 19 genes.
The model assigns no subsystems; reactions are grouped by the KEGG pathway of their KEGG reaction, so a group may be only a fragment of its pathway. Arrows are two-way because the pipeline did not curate directions.

reaction | equation | compartment | EC | gene rule | PMID
MNXR943_i: (R)-3-Hydroxybutanoate:NAD+ oxidoreductase | (R)-3-hydroxybutanoate + NAD(+) <-> H(+) + NADH(2-) + acetoacetate | intracellular | 1.1.1.30 | DACI_RS07745 [Daci_1543] or DACI_RS14305 [Daci_2854] or MetaCyc_GHK3_1564_MONOMER or MetaCyc_GHK3_2894_MONOMER | -
MNXR2984_i: (S)-3-hydroxy-3-methylglutaryl-CoA acetoacetate-lyase (acetyl-CoA-forming) | acetoacetate + acetyl-CoA(4-) <-> (3S)-3-hydroxy-3-methylglutaryl-CoA(5-) | intracellular | 4.1.3.4 | DACI_RS14415 [Daci_2875] or DACI_RS14905 [Daci_2967] or DACI_RS15745 [Daci_3137] or DACI_RS30125 [Daci_5964] | -
MNXR3946_i: succinyl-CoA:acetoacetate CoA-transferase | acetoacetate + succinyl-CoA(5-) <-> acetoacetyl-CoA(4-) + succinate(2-) | intracellular | 2.8.3.5 | DACI_RS21510 [Daci_4265] or DACI_RS21515 [Daci_4266] | -
MNXR341_i: Acetyl-CoA:acetyl-CoA C-acetyltransferase | CoA + acetoacetyl-CoA(4-) <-> 2 acetyl-CoA(4-) | intracellular | 2.3.1.16, 2.3.1.9 | DACI_RS00125 [Daci_0025] or DACI_RS00965 [Daci_0192] or DACI_RS03545 [Daci_0695] or DACI_RS07045 [Daci_1394] or DACI_RS16690 [Daci_3314] or DACI_RS18155 [Daci_3601] or DACI_RS23155 [Daci_4603] or DACI_RS24325 [Daci_4817] or DACI_RS30245 [Daci_5988] | -

Genes: DACI_RS00125, DACI_RS00965, DACI_RS03545, DACI_RS07045, DACI_RS16690, DACI_RS18155, DACI_RS23155, DACI_RS24325, DACI_RS30245, DACI_RS14415, DACI_RS14905, DACI_RS15745, DACI_RS30125, DACI_RS07745, DACI_RS14305, MetaCyc_GHK3_1564_MONOMER, MetaCyc_GHK3_2894_MONOMER, DACI_RS21510, DACI_RS21515